blankName (saracardoso/Metabolic_Models): Fatty acid desaturation (even-chain)
Organism: Homo sapiens
12 reactions and 6 genes.

reaction | equation | compartment | EC | gene rule | PMID
MAR02281 | H+ + myristoyl-CoA + NADPH + O2 -> (9E)-tetradecenoyl-CoA + 2 H2O + NADP+ | cytosol | 1.14.19.1 | SCD or SCD5 | - Closed in the default model.
MAR02282 | H+ + myristoyl-CoA + NADPH + O2 -> (7Z)-tetradecenoyl-CoA + 2 H2O + NADP+ | cytosol | 1.14.19.1 | SCD or SCD5 | - Closed in the default model.
MAR02284 | H+ + myristoyl-CoA + NADPH + O2 -> 5-tetradecenoyl-CoA + 2 H2O + NADP+ | cytosol | 1.14.19.1 | SCD or SCD5 | -
MAR02286 | H+ + NADPH + O2 + palmitoyl-CoA -> 2 H2O + NADP+ + palmitoleoyl-CoA | cytosol | 1.14.19.1 | SCD or SCD5 | - Closed in the default model.
MAR02287 | H+ + NADPH + O2 + palmitoyl-CoA -> 7-hexadecenoyl-CoA + 2 H2O + NADP+ | cytosol | 1.14.19.1 | SCD or SCD5 | - Closed in the default model.
MAR02292 | H+ + NADPH + O2 + stearoyl-CoA -> (13Z)-octadecenoyl-CoA + 2 H2O + NADP+ | cytosol | 1.14.19.1 | SCD or SCD5 | - Closed in the default model.
MAR02293 | H+ + NADPH + O2 + stearoyl-CoA -> cis-vaccenoyl-CoA + 2 H2O + NADP+ | cytosol | 1.14.19.1 | SCD or SCD5 | -
MAR02294 | H+ + NADPH + O2 + stearoyl-CoA -> 2 H2O + NADP+ + oleoyl-CoA | cytosol | 1.14.19.1 | SCD or SCD5 or FADS6 | - Closed in the default model.
MAR02359 | H+ + NADPH + O2 + oleoyl-CoA -> (6Z,9Z)-octadecadienoyl-CoA + 2 H2O + NADP+ | cytosol | 1.14.19.- | FADS2 or FADS1 or FADS3 | - Closed in the default model.
MAR02295 | H+ + NADPH + O2 + stearoyl-CoA -> (9E)-octadecenoyl-CoA + 2 H2O + NADP+ | cytosol | 1.14.19.1 | SCD or SCD5 | - Closed in the default model.
MAR02296 | H+ + NADPH + O2 + stearoyl-CoA -> (7Z)-octadecenoyl-CoA + 2 H2O + NADP+ | cytosol | 1.14.19.1 | SCD or SCD5 | -
MAR02365 | (8Z,11Z)-eicosadienoyl-CoA + H+ + NADPH + O2 -> (5Z,8Z,11Z)-eicosatrienoyl-CoA + 2 H2O + NADP+ | cytosol | 1.14.19.- | FADS2 or FADS1 or FADS3 | - Closed in the default model.